Fatty acid oxidation in Homo sapiens (part 4 of 26)
Subsystem of Male whole body metabolic reconstruction, Harvetta. (Digital-Metabolic-Twin-Centre/gpuGEM), a genome-scale metabolic model of Homo sapiens. It holds 5233 reactions and 87 genes.

600. Acyl-CoA Oxidase, EC 2.4.1.25
   Decanoyl-CoA (n-C10:0CoA) + Oxygen → Hydrogen peroxide + (2E)-Decenoyl-CoA  (compartment x)
   Genes: ACOX3 or ACOX1

601. (S)-Hydroxydecanoyl Coenzyme A Hydro-Lyase, EC 4.2.1.17
   H2O + (2E)-Decenoyl-CoA → (S)-Hydroxydecanoyl-CoA  (compartment x)
   Genes: HADHA and EHHADH and ECHS1

602. (S)-Hydroxydecanoyl Coenzyme A:NAD+ Oxidoreductase, EC 1.1.1.35
   NAD + (S)-Hydroxydecanoyl-CoA → Hydrogen Ion + NADH + 3-Oxodecanoyl-CoA  (compartment x)
   Genes: HADHA and EHHADH and HADH

603. "Acetyl Coenzyme A C-Acetyltransferase (Octanoyl Coenzyme A), Peroxisomal", EC 2.3.1.16, 2.3.1.9
   CoA + 3-Oxodecanoyl-CoA → Acetyl-CoA + Octanoyl-CoA  (compartment x)
   Genes: ACAA1

604. Octanoyl Coenzyme A:L-Carnitine O-Octanoyltransferase
   Octanoyl-CoA + L-Carnitine → CoA + L-Octanoylcarnitine  (compartment x)
   Genes: CROT

605. Malonyl Coenzyme A Decarboxylase Peroxisomal, EC 4.1.1.9
   Hydrogen Ion + Malonyl-CoA → Acetyl-CoA + CO2  (compartment x)
   Genes: MLYCD

606. Palmitoyl Coenzyme A Hydrolase
   Hydrogen Ion + CoA + Arachidonic acid → H2O + Arachidonyl-CoA  (compartment x)
   Genes: ACOT7 or ACOT2 or PPT1 or ACOT4 or ACOT1 or PPT2

607. Palmitoyl Coenzyme A:L-Carnitine O-Palmitoyltransferase
   Arachidonyl-CoA + L-Carnitine → CoA + C20:4 Carnitine  (compartment x)
   Genes: CPT1A and CPT2

608. C160 Transport into the Mitochondria, EC 2.3.1.21
   CoA + L-Palmitoylcarnitine ⇌ L-Carnitine + Palmityl-CoA  (mitochondrion)
   Genes: CPT2 or CPT1A

609. Carnitine O-Stearoyl Transferase
   CoA + O-Octadecanoyl-R-Carnitine ⇌ L-Carnitine + Stearoyl-CoA  (mitochondrion)
   Genes: CPT2

610. Transport of Octadecenoyl Coenzyme A into Mitochondrial Matrix
   CoA + Oleoylcarnitine ⇌ L-Carnitine + Oleoyl-CoA  (mitochondrion)
   Genes: CPT2

611. Arachidonic Acid Transport into the Mitochondria
   CoA + C20:4 Carnitine ⇌ L-Carnitine + Arachidonyl-CoA  (mitochondrion)
   Genes: CPT2

612. Acyl Coenzyme A Oxidase
   Oxygen + Arachidonyl-CoA → Hydrogen peroxide + "2-Trans-Cis,Cis,Cis,Cis-4,8,11,14-Eicosapentaenoyl Coenzyme A"  (mitochondrion)
   Genes: ACOX1

613. "Carnitine O-Aceyltransferase, Mitochondrial"
   CoA + Propionylcarnitine ⇌ Propionyl-CoA + L-Carnitine  (mitochondrion)
   Genes: CRAT

614. "Carnitine O-Aceyltransferase, Mitochondrial", EC 2.3.1.7
   CoA + L-Acetylcarnitine ⇌ Acetyl-CoA + L-Carnitine  (mitochondrion)
   Genes: CRAT

615. "Acetyl Coenzyme A Carboxylase, Beta Isoform", EC 6.4.1.2
   Acetyl-CoA + ATP + Hydrogen carbonate → Hydrogen Ion + ADP + Phosphate + Malonyl-CoA  (mitochondrion)
   Genes: ACACB

616. "Malonyl Coenzyme A Decarboxylase, Mitochondrial", EC 4.1.1.9
   Hydrogen Ion + Malonyl-CoA → CO2 + Acetyl-CoA  (mitochondrion)
   Genes: MLYCD

617. Octanoyl Coenzyme A:Acetyl Coenzyme A C-Acyltransferase, EC 2.3.1.16
   Acetyl-CoA + Octanoyl-CoA ⇌ CoA + 3-Oxodecanoyl-CoA  (mitochondrion)
   Genes: (ACAA2 and HADHB) or (HADHB and ACAA1)

618. (S)-Hydroxydecanoyl Coenzyme A:NAD+ Oxidoreductase, EC 1.1.1.35
   NAD + (S)-Hydroxydecanoyl-CoA ⇌ Hydrogen Ion + NADH + 3-Oxodecanoyl-CoA  (mitochondrion)
   Genes: HADHA and EHHADH and HADH

619. Trans-Hexadec-2-Enoyl Coenzyme A Reductase, EC 1.3.1.38
   NADP + Palmityl-CoA ⇌ Hydrogen Ion + NADPH + (2E)-Hexadecenoyl-CoA  (mitochondrion)
   Genes: PECR or MECR

620. Palmitoyl Coenzyme A:L-Carnitine O-Palmitoyltransferase, EC 2.3.1.21
   Hydrogen Ion + Malonyl-CoA + L-Carnitine ⇌ CoA + Malonylcarnitine  (mitochondrion)
   Genes: CPT1A and CPT2

621. Trans-Oct-2-Enoyl Coenzyme A Reductase
   NADP + Octanoyl-CoA ⇌ Hydrogen Ion + NADPH + (2E)-Octenoyl-CoA  (mitochondrion)
   Genes: PECR or MECR

622. (S)-Hydroxyoctanoyl Coenzyme A Hydro-Lyase
   H2O + (2E)-Octenoyl-CoA → (S)-Hydroxyoctanoyl-CoA  (mitochondrion)
   Genes: HADHA and EHHADH and ECHS1

623. (S)-Hydroxyoctanoyl Coenzyme A:NAD+ Oxidoreductase
   NAD + (S)-Hydroxyoctanoyl-CoA → Hydrogen Ion + NADH + 3-Oxooctanoyl-CoA  (mitochondrion)
   Genes: HADHA and EHHADH and HADH

624. Hexanoyl Coenzyme A:Acetyl Coenzyme A C-Acyltransferase
   CoA + 3-Oxooctanoyl-CoA → Acetyl-CoA + Hexanoyl-CoA  (mitochondrion)
   Genes: (ACAA2 and HADHB) or (HADHB and ACAA1)

625. Decanoyl Coenzyme A:Acetyl Coenzyme A C-Acyltransferase, EC 2.3.1.16
   Acetyl-CoA + Decanoyl-CoA (n-C10:0CoA) ⇌ CoA + 3-Oxododecanoyl-CoA  (mitochondrion)
   Genes: (ACAA2 and HADHB) or (HADHB and ACAA1)

626. (S)-3-Hydroxydodecanoyl Coenzyme A:NAD+ Oxidoreductase, EC 1.1.1.35
   NAD + (S)-3-Hydroxydodecanoyl-CoA ⇌ Hydrogen Ion + NADH + 3-Oxododecanoyl-CoA  (mitochondrion)
   Genes: HADHA and EHHADH and HADH

627. Trans-Dodec-2-Enoyl Coenzyme A Reductase, EC 1.3.1.38
   NADP + Lauroyl-CoA ⇌ Hydrogen Ion + NADPH + (2E)-Dodecenoyl-CoA  (mitochondrion)
   Genes: PECR or MECR

628. (S)-3-Hydroxydodecanoyl Coenzyme A Hydro-Lyase, EC 4.2.1.17
   (S)-3-Hydroxydodecanoyl-CoA ⇌ H2O + (2E)-Dodecenoyl-CoA  (mitochondrion)
   Genes: HADHA and EHHADH and ECHS1

629. Trans-Tetradec-2-Enoyl Coenzyme A Reductase, EC 1.3.1.38
   NADP + Tetradecanoyl-CoA ⇌ Hydrogen Ion + NADPH + (2E)-Tetradecenoyl Coenzyme A  (mitochondrion)
   Genes: PECR or MECR

630. (S)-3-Hydroxytetradecanoyl Coenzyme A Hydro-Lyase, EC 4.2.1.17
   H2O + (2E)-Tetradecenoyl Coenzyme A → (S)-3-Hydroxytetradecanoyl-CoA  (mitochondrion)
   Genes: HADHA and EHHADH and ECHS1

631. (S)-3-Hydroxytetradecanoyl Coenzyme A:NAD+ Oxidoreductase, EC 1.1.1.35
   NAD + (S)-3-Hydroxytetradecanoyl-CoA → Hydrogen Ion + NADH + 3-Oxotetradecanoyl-CoA  (mitochondrion)
   Genes: HADHA and EHHADH and HADH

632. Lauroyl Coenzyme A:Acetyl Coenzyme A C-Acyltransferase, EC 2.3.1.16
   CoA + 3-Oxotetradecanoyl-CoA → Acetyl-CoA + Lauroyl-CoA  (mitochondrion)
   Genes: (ACAA2 and HADHB) or (HADHB and ACAA1)

633. Acyl-CoA Oxidase
   Ubiquinone-1 + Lauroyl-CoA → QH2 + (2E)-Dodecenoyl-CoA  (mitochondrion)
   Genes: ACOX3 or ACOX1

634. Trans-Dec-2-Enoyl Coenzyme A Reductase, EC 1.3.1.38
   NADP + Decanoyl-CoA (n-C10:0CoA) ⇌ Hydrogen Ion + NADPH + (2E)-Decenoyl-CoA  (mitochondrion)
   Genes: PECR or MECR

635. (S)-Hydroxydecanoyl Coenzyme A Hydro-Lyase, EC 4.2.1.17
   (S)-Hydroxydecanoyl-CoA ⇌ H2O + (2E)-Decenoyl-CoA  (mitochondrion)
   Genes: HADHA and EHHADH and ECHS1

636. Trans-Hex-2-Enoyl Coenzyme A Reductase, EC 1.3.1.38
   Hydrogen Ion + NADPH + trans-2-Hexenoyl-CoA ⇌ NADP + Hexanoyl-CoA  (mitochondrion)
   Genes: PECR or MECR

637. Acyl-CoA Oxidase
   Ubiquinone-1 + Hexanoyl-CoA → QH2 + trans-2-Hexenoyl-CoA  (mitochondrion)
   Genes: ACOX3 or ACOX1

638. (S)-Hydroxyhexanoyl Coenzyme A Hydro-Lyase
   H2O + trans-2-Hexenoyl-CoA → (S)-Hydroxyhexanoyl-CoA  (mitochondrion)
   Genes: HADHA and EHHADH and ECHS1

639. (S)-Hydroxyhexanoyl Coenzyme A:NAD+ Oxidoreductase
   NAD + (S)-Hydroxyhexanoyl-CoA → Hydrogen Ion + NADH + 3-Oxohexanoyl-CoA  (mitochondrion)
   Genes: HADHA and EHHADH and HADH

640. Acetyl Coenzyme A:Acetyl Coenzyme A C-Acetyltransferase
   CoA + 3-Oxohexanoyl-CoA → Acetyl-CoA + Butyryl-CoA  (mitochondrion)
   Genes: (ACAA2 and HADHB) or (HADHB and ACAA1)

641. Facilitated Diffusion
   Butyryl-CoA [mitochondrion] + L-Carnitine [cytosol] ⇌ L-Carnitine [mitochondrion] + Butyryl-CoA [cytosol]

642. Production of Butyrylcarnitine
   L-Carnitine + Butyryl-CoA ⇌ CoA + Butyrylcarnitine  (cytosol)
   Genes: CPT1A or CPT1B or CPT1C

643. Transport of Butyryl Carnitine into the Extra Cellular Space (Liver)
   Butyrylcarnitine [cytosol] → Butyrylcarnitine [bdL]

644. Carnitine Transferase
   CoA + "6Z,9Z-Octadecadienoylcarnitine" ⇌ L-Carnitine + "(6Z,9Z)-Octadecadienoyl Coenzyme A"  (mitochondrion)
   Genes: CPT2

645. Carnitine Transferase
   CoA + Linoleyl carnitine ⇌ L-Carnitine + Linoleoyl-CoA  (mitochondrion)
   Genes: CPT2

646. Carnitine Transferase
   CoA + "6Z,9Z,12Z,15Z-Octadecatetraenoylcarnitine" ⇌ L-Carnitine + Stearidonoyl CoA  (mitochondrion)
   Genes: CPT2

647. Carnitine Transferase
   CoA + "5Z,8Z,11Z,14Z,17Z-Eicosapentaenoylcarnitine" ⇌ L-Carnitine + "(5Z,8Z,11Z,14Z,17Z)-Icosapentaenoyl-CoA"  (mitochondrion)
   Genes: CPT2

648. Carnitine Transferase
   CoA + Tetradecenoylcarnitine ⇌ L-Carnitine + Tetradecanoyl-CoA  (mitochondrion)
   Genes: CPT2

649. Octanoyl Coenzyme A:L-Carnitine O-Octanoyltransferase
   CoA + L-Octanoylcarnitine ⇌ L-Carnitine + Octanoyl-CoA  (mitochondrion)
   Genes: CROT

650. Active Transport
   Propionyl-CoA [cytosol] + L-Carnitine [mitochondrion] ⇌ Propionyl-CoA [mitochondrion] + L-Carnitine [cytosol]

651. Production of Palmitoylcarnitine, EC 2.3.1.21
   L-Carnitine + Palmityl-CoA ⇌ CoA + L-Palmitoylcarnitine  (cytosol)
   Genes: CPT1C or CPT1B or CPT1A or CPT1B or CPT1B

652. Production of Palmitoleoylcarnitine
   L-Carnitine + Palmitoleyl CoA ⇌ CoA + Palmitoleoyl-Carnitine  (cytosol)
   Genes: CPT1B or CPT1B or CPT1B or CPT1C or CPT1A or CPT1B

653. C161 Transport into the Mitochondria
   Palmitoleoyl-Carnitine [cytosol] ⇌ Palmitoleoyl-Carnitine [mitochondrion]
   Genes: SLC25A20

654. Transport of Octadecenoyl Coenzyme A into Mitochondrial Matrix
   L-Carnitine + Oleoyl-CoA ⇌ CoA + Oleoylcarnitine  (cytosol)
   Genes: CPT1C or CPT1B or CPT1A or CPT1B or CPT1B or CPT1B

655. Carnitine C20:4 Transferase
   L-Carnitine + Arachidonyl-CoA ⇌ CoA + C20:4 Carnitine  (cytosol)
   Genes: CPT1A or CPT1B or CPT1B or CPT1B or CPT1B or CPT1C

656. Carnitine O-Acetyltransferase, EC 2.3.1.7
   Acetyl-CoA + L-Carnitine ⇌ CoA + L-Acetylcarnitine  (cytosol)
   Genes: CRAT

657. Carnitine O-Palmitoyltransferase
   L-Carnitine + "8Z,11Z,14Z-eicosatrienoyl-CoA" ⇌ CoA + Gamma-Linolenic acid  (cytosol)
   Genes: CPT1B or CPT1B or CPT1B or CPT1C or CPT1A or CPT1B

658. Carnitine O-Palmitoyltransferase
   L-Carnitine + "(6Z,9Z)-Octadecadienoyl Coenzyme A" ⇌ CoA + "6Z,9Z-Octadecadienoylcarnitine"  (cytosol)
   Genes: CPT1B or CPT1B or CPT1B or CPT1C or CPT1A or CPT1B

659. Transport into the Mitochondria (Carnitine)
   "6Z,9Z-Octadecadienoylcarnitine" [cytosol] ⇌ "6Z,9Z-Octadecadienoylcarnitine" [mitochondrion]
   Genes: SLC25A20

660. Carnitine O-Palmitoyltransferase
   L-Carnitine + Linoleoyl-CoA ⇌ CoA + Linoleyl carnitine  (cytosol)
   Genes: CPT1B or CPT1B or CPT1B or CPT1C or CPT1A or CPT1B

661. Transport into the Mitochondria (Carnitine)
   Linoleyl carnitine [cytosol] ⇌ Linoleyl carnitine [mitochondrion]
   Genes: SLC25A20

662. Carnitine O-Palmitoyltransferase
   L-Carnitine + Stearidonoyl CoA ⇌ CoA + "6Z,9Z,12Z,15Z-Octadecatetraenoylcarnitine"  (cytosol)
   Genes: CPT1B or CPT1B or CPT1B or CPT1C or CPT1A or CPT1B

663. Transport into the Mitochondria (Carnitine)
   "6Z,9Z,12Z,15Z-Octadecatetraenoylcarnitine" [cytosol] ⇌ "6Z,9Z,12Z,15Z-Octadecatetraenoylcarnitine" [mitochondrion]
   Genes: SLC25A20

664. Palmitoyl Coenzyme A:L-Carnitine O-Palmitoyltransferase, EC 2.3.1.21
   Hydrogen Ion + L-Carnitine + Malonyl-CoA ⇌ CoA + Malonylcarnitine  (cytosol)
   Genes: CPT1A and CPT2

665. Production of Decanoylcarnitine
   L-Carnitine + Decanoyl-CoA (n-C10:0CoA) ⇌ CoA + Decanoylcarnitine  (cytosol)
   Genes: CPT1A or CPT1B or CPT1C

666. Transport of Decanoyl Carnitine into Extra Cellular Space (Liver)
   Decanoylcarnitine [cytosol] → Decanoylcarnitine [bdL]

667. Production of 3-Ohdecanoylcarnitinec
   L-Carnitine + (S)-Hydroxydecanoyl-CoA ⇌ CoA + 3-Hydroxydecanoylcarnitine  (cytosol)
   Genes: CPT1A or CPT1B or CPT1C

668. Transport of 3-Hydroxydecanoyl Carnitine into Extra Cellular Space (Liver)
   3-Hydroxydecanoylcarnitine [cytosol] → 3-Hydroxydecanoylcarnitine [bdL]

669. Production of 3-Ohdodecanoylcarnitinec
   L-Carnitine + (S)-3-Hydroxydodecanoyl-CoA ⇌ CoA + 3-Hydroxydodecanoylcarnitine  (cytosol)
   Genes: CPT1A or CPT1B or CPT1C

670. Transport of 3-Hydroxydodecanoyl Carnitine into Extra Cellular Space (Liver)
   3-Hydroxydodecanoylcarnitine [cytosol] → 3-Hydroxydodecanoylcarnitine [bdL]

671. Production of Myristoylcarnitine
   L-Carnitine + Tetradecanoyl-CoA ⇌ CoA + Tetradecenoylcarnitine  (cytosol)
   Genes: CPT1A or CPT1B or CPT1C

672. Transport into the Mitochondria (Carnitine)
   Tetradecenoylcarnitine [cytosol] ⇌ Tetradecenoylcarnitine [mitochondrion]
   Genes: SLC25A20

673. Transport of Myristoyl Carnitine into Extra Cellular Space
   Tetradecenoylcarnitine [cytosol] → Tetradecenoylcarnitine [extracellular space]

674. Production of 3-Hydroxytetradecenoyl Carnitine
   L-Carnitine + 3-Hydroxy Tetradecenoyl-7 Coenzyme A ⇌ CoA + 3-Hydroxy Tetradecenoyl-7-Carnitine  (cytosol)
   Genes: CPT1A or CPT1B or CPT1C

675. Excretion of 3-Hydroxy Tetradecenoyl-7-Carnitine (Liver)
   3-Hydroxy Tetradecenoyl-7-Carnitine [cytosol] → 3-Hydroxy Tetradecenoyl-7-Carnitine [bdL]

676. Production of 3-Hydroxytetradeca Dienoyl Carnitine
   L-Carnitine + "3-Hydroxy Trans5,8Tetradecadienoyl Coenzyme A" ⇌ CoA + "3-Hydroxy Trans5,8Tetradecadienoyl Carnitine"  (cytosol)
   Genes: CPT1A or CPT1B or CPT1C

677. Excretion of 3-Hydroxy Trans5,8Tetradecadienoyl Carnitine (Liver)
   "3-Hydroxy Trans5,8Tetradecadienoyl Carnitine" [cytosol] → "3-Hydroxy Trans5,8Tetradecadienoyl Carnitine" [bdL]

678. Production of 3-Hydroxytetradecanoylcarnitine
   L-Carnitine + (S)-3-Hydroxytetradecanoyl-CoA ⇌ CoA + 3-Hydroxy-Tetradecanoyl Carnitine  (cytosol)
   Genes: CPT1A or CPT1B or CPT1C

679. Transport of 3-Hydroxy-Tetradecanoyl Carnitine into Extra Cellular Space (Liver)
   3-Hydroxy-Tetradecanoyl Carnitine [cytosol] → 3-Hydroxy-Tetradecanoyl Carnitine [bdL]

680. Production of 3-Hydroxyhexadecenoylcarnitine
   L-Carnitine + 3-Hydroxyhexadecenoyl Coenzyme A ⇌ CoA + 3-Hydroxyhexadecenoylcarnitine  (cytosol)
   Genes: CPT1A or CPT1B or CPT1C

681. Transport of 3-Hydroxyhexadecenoyl Carnitine into Extra Cellular Space (Liver)
   3-Hydroxyhexadecenoylcarnitine [cytosol] → 3-Hydroxyhexadecenoylcarnitine [bdL]

682. Production of 3-Hydroxy Hexadecadienoyl Carnitine
   L-Carnitine + "3-Hydroxy Trans7,10-Hexadecadienoyl Coenzyme A" ⇌ CoA + "3-Hydroxy Trans7,10-Hexadecadienoyl Carnitine"  (cytosol)
   Genes: CPT1A or CPT1B or CPT1C

683. Excretion of 3-Hydroxy Trans7,10-Hexadecadienoyl Carnitine (Liver)
   "3-Hydroxy Trans7,10-Hexadecadienoyl Carnitine" [cytosol] → "3-Hydroxy Trans7,10-Hexadecadienoyl Carnitine" [bdL]

684. Production of Hexadecanedioylcarnitine
   L-Carnitine + Hexadecanedioyl Coenzyme A ⇌ CoA + Hexadecanedioic Acid Mono-L-Carnitine Ester  (cytosol)
   Genes: CPT1A or CPT1B or CPT1C

685. Transport of Hexadecanedioic Acid Mono-L-Carnitine Ester into Extra Cellular Space (Liver)
   Hexadecanedioic Acid Mono-L-Carnitine Ester [cytosol] → Hexadecanedioic Acid Mono-L-Carnitine Ester [bdL]

686. Production of 3-Hydroxyhexadecanoylcarnitinec
   L-Carnitine + 3-Hydroxyhexadecanoyl Coenzyme A ⇌ CoA + 3-Hydroxyhexadecanoylcarnitine  (cytosol)
   Genes: CPT1A or CPT1B or CPT1C

687. Transport of 3-Hydroxyhexadecanoyl Carnitine into Extra Cellular Space (Liver)
   3-Hydroxyhexadecanoylcarnitine [cytosol] → 3-Hydroxyhexadecanoylcarnitine [bdL]

688. Production of 3-Hydroxyoctadecadienoylcarnitine
   L-Carnitine + 3-Hydroxyoctadecadienoyl Coenzyme A ⇌ CoA + 3-Hydroxyoctadecadienoylcarnitine  (cytosol)
   Genes: CPT1A or CPT1B or CPT1C

689. Transport of 3-Hydroxyoctadecadienoyl Carnitine into Extra Cellular Space (Liver)
   3-Hydroxyoctadecadienoylcarnitine [cytosol] → 3-Hydroxyoctadecadienoylcarnitine [bdL]

690. Production of 3-Hydroxyoctadecanoylcarnitine
   L-Carnitine + (S)-3-Hydroxyoctadecanoyl Coenzyme A ⇌ CoA + 3-Hydroxyoctadecanoyl Carnitine  (cytosol)
   Genes: CPT1A or CPT1B or CPT1C

691. Transport of 3-Hydroxyoctadecanoyl Carnitine into Extra Cellular Space (Liver)
   3-Hydroxyoctadecanoyl Carnitine [cytosol] → 3-Hydroxyoctadecanoyl Carnitine [bdL]

692. Production of Propionylcarnitine
   Propionyl-CoA + L-Carnitine ⇌ CoA + Propionylcarnitine  (cytosol)
   Genes: CPT1A or CPT1B or CPT1C

693. Production of 3-Hydroxybytyryl Carnitinec
   L-Carnitine + 3-Hydroxybutyryl-CoA ⇌ CoA + 3-Hydroxy Butyryl Carnitine  (cytosol)
   Genes: CPT1A or CPT1B or CPT1C

694. Transport of 3-Hydroxy Butyryl Carnitine into Extra Cellular Space (Liver)
   3-Hydroxy Butyryl Carnitine [cytosol] → 3-Hydroxy Butyryl Carnitine [bdL]

695. Production of Isovalerylcarnitine
   L-Carnitine + Isovaleryl-CoA ⇌ CoA + Isovaleryl Carnitine  (cytosol)
   Genes: CPT1A or CPT1B or CPT1C

696. Transport of Isovaleryl Carnitine into the Extra Cellular Space (Liver)
   Isovaleryl Carnitine [cytosol] → Isovaleryl Carnitine [bdL]

697. Production of Tiglylcarnitine
   L-Carnitine + Tiglyl-CoA ⇌ CoA + Tiglyl Carnitine  (cytosol)
   Genes: CPT1A or CPT1B or CPT1C

698. Transport of Tiglyl Carnitine into the Extra Cellular Fluid (Liver)
   Tiglyl Carnitine [cytosol] → Tiglyl Carnitine [bdL]

699. Production of Hexanoylcarnitine
   L-Carnitine + Hexanoyl-CoA ⇌ CoA + Hexanoyl Carnitine  (cytosol)
   Genes: CPT1A or CPT1B or CPT1C

700. Transport of Hexanoyl Carnitine into the Extra Cellular Fluid (Liver)
   Hexanoyl Carnitine [cytosol] → Hexanoyl Carnitine [bdL]

701. Malonylcoa->Malonylcarnitine
   L-Carnitine + Malonyl-CoA ⇌ CoA + Malonyl Carnitine  (cytosol)
   Genes: CPT1A or CPT1B or CPT1C

702. Transport of Malonyl Carnitine into Extra Cellular Space (Liver)
   Malonyl Carnitine [cytosol] → Malonyl Carnitine [bdL]

703. Succ->C4Dcc
   L-Carnitine + Succinyl-CoA ⇌ CoA + Succinyl Carnitine  (cytosol)
   Genes: CPT1A or CPT1B or CPT1C

704. Transport of Succinyl Carnitine into the Extra Cellular Space (Liver)
   Succinyl Carnitine [cytosol] → Succinyl Carnitine [bdL]

705. Production of Glutaryl Carnitine
   Hydrogen Ion + L-Carnitine + Glutaryl-CoA ⇌ CoA + Glutaryl Carnitine  (cytosol)
   Genes: CPT1A or CPT1B or CPT1C

706. Transport of Glutaryl Carnitine into the Extra Cellular Fluid
   Glutaryl Carnitine [cytosol] → Glutaryl Carnitine [extracellular space]

707. Transport of Glutaryl Carnitine into the Extra Cellular Fluid (Liver)
   Glutaryl Carnitine [cytosol] → Glutaryl Carnitine [bdL]

708. (3-Hydroxyisovalerylcoa->3-Hydroxyisovalerylcarnitine)
   L-Carnitine + 3-Hydroxyisovaleryl Coenzyme A ⇌ CoA + 3-Hydroxy-Isovaleryl Carnitine  (cytosol)
   Genes: CPT1A or CPT1B or CPT1C

709. Transport of 3-Hydroxy-Isovaleryl Carnitine into Extra Cellular Space (Liver)
   3-Hydroxy-Isovaleryl Carnitine [cytosol] → 3-Hydroxy-Isovaleryl Carnitine [bdL]

710. Carnitine O-Palmitoyltransferase, EC 2.3.1.21
   CoA + Dodecanoylcarnitine ⇌ L-Carnitine + Lauroyl-CoA  (cytosol)
   Genes: CPT1A or CPT1C or CPT1B

711. Carnitine O-Palmitoyltransferase
   L-Carnitine + (2E)-Hexadecenoyl-CoA ⇌ CoA + Trans-Hexadec-2-Enoyl Carnitine  (cytosol)
   Genes: CPT1C or CPT1B or CPT1B or CPT1B or CPT1A or CPT1B

712. Carnitine O-Palmitoyltransferase
   L-Carnitine + "(5Z,8Z,11Z,14Z,17Z)-Icosapentaenoyl-CoA" ⇌ CoA + "5Z,8Z,11Z,14Z,17Z-Eicosapentaenoylcarnitine"  (cytosol)
   Genes: CPT1B or CPT1B or CPT1B or CPT1C or CPT1A or CPT1B

713. Production of Sebacoylcarnitine
   L-Carnitine + Sebacoyl Coenzyme A ⇌ CoA + Sebacoyl Carnitine  (cytosol)
   Genes: CPT1A or CPT1B or CPT1C

714. Transport of Sebacoyl Carnitine into Cytosol
   Sebacoyl Carnitine [compartment x] ⇌ Sebacoyl Carnitine [cytosol]
   Genes: SLC25A20

715. Transport of Sebacoyl Carnitine into Extra Cellular Space (Liver)
   Sebacoyl Carnitine [cytosol] → Sebacoyl Carnitine [bdL]

716. Transport of Sebacoyl Carnitine into Extra Cellular Space
   Sebacoyl Carnitine [cytosol] → Sebacoyl Carnitine [extracellular space]

717. Production of Adipoylcarnitine
   L-Carnitine + Adipoyl Coenzyme A ⇌ CoA + Adipoyl Carnitine  (cytosol)
   Genes: CPT1A or CPT1B or CPT1C

718. Transport of Adipoyl Carnitine into Cytosol
   Adipoyl Carnitine [compartment x] ⇌ Adipoyl Carnitine [cytosol]
   Genes: SLC25A20

719. Transport of Adipoyl Carnitine into the Extra Cellular Fluid (Liver)
   Adipoyl Carnitine [cytosol] → Adipoyl Carnitine [bdL]

720. Production of Suberylcarnitine
   L-Carnitine + Suberyl Coenzyme A ⇌ CoA + Suberyl Carnitine  (cytosol)
   Genes: CPT1A or CPT1B or CPT1C

721. Transport of Suberyl Carnitine into the Extra Cellular Space
   Suberyl Carnitine [cytosol] → Suberyl Carnitine [extracellular space]

722. Transport of Suberyl Carnitine into Cytosol
   Suberyl Carnitine [compartment x] ⇌ Suberyl Carnitine [cytosol]
   Genes: SLC25A20

723. Transport of Suberyl Carnitine into the Extra Cellular Space (Liver)
   Suberyl Carnitine [cytosol] → Suberyl Carnitine [bdL]

724. Formation of Dodecanedioyl Carnitine
   L-Carnitine + Dodecanedioyl Coenzyme A ⇌ CoA + Dodecanedioyl Carnitine  (cytosol)
   Genes: CPT1A or CPT1B or CPT1C

725. Excretion of Dodecanedioyl Carnitine
   Dodecanedioyl Carnitine [cytosol] → Dodecanedioyl Carnitine [extracellular space]

726. Transport of Dodecanedioyl Carnitine into Cytosol
   Dodecanedioyl Carnitine [compartment x] ⇌ Dodecanedioyl Carnitine [cytosol]
   Genes: SLC25A20

727. Excretion of Dodecanedioyl Carnitine (Liver)
   Dodecanedioyl Carnitine [cytosol] → Dodecanedioyl Carnitine [bdL]

728. Transport of Butyryl Carnitine in the Mitochondrial Matrix for Final Hydrolysis
   CoA + Butyrylcarnitine ⇌ Butyryl-CoA + L-Carnitine  (mitochondrion)
   Genes: CPT2

729. Acyl-CoA Oxidase
   Ubiquinone-1 + Octanoyl-CoA → QH2 + (2E)-Octenoyl-CoA  (mitochondrion)
   Genes: ACOX3 or ACOX1

730. Acyl-CoA Oxidase
   Ubiquinone-1 + Tetradecanoyl-CoA → QH2 + (2E)-Tetradecenoyl Coenzyme A  (mitochondrion)
   Genes: ACOX3 or ACOX1

731. Beta Oxidation of Fatty Acid
   H2O + NAD + CoA + "(5Z,8Z,11Z,14Z,17Z)-Icosapentaenoyl-CoA" → Hydrogen Ion + NADH + Acetyl-CoA + Stearidonoyl CoA  (mitochondrion)
   Genes: ACADM or ACADS

732. "Fatty Acid Beta Oxidation (C18:2->C18:2Oh), Mitochondrial"
   H2O + FAD + Linoleoyl-CoA → FADH + 3-Hydroxyoctadecadienoyl Coenzyme A  (mitochondrion)
   Genes: ACADVL and HADHA

733. Transport of 3-Hydroxyoctadecadienoyl Coenzyme A from Mitochondria into Cytosol
   3-Hydroxyoctadecadienoyl Coenzyme A [mitochondrion] ⇌ 3-Hydroxyoctadecadienoyl Coenzyme A [cytosol]
   Genes: DBI

734. RE1518M
   FAD + "Cis,Cis-Myristo-5,8-Dienoyl Coenzyme A" ⇌ FADH + "Trans-2-Cis,Cis-5,8-Tetradecatrienoyl Coenzyme A"  (mitochondrion)
   Genes: ACADL or ACOX1

735. "Fatty Acid Beta Oxidation Trans (C18:2->C16:2), Mitochondrial"
   H2O + NAD + CoA + FAD + "(6Z,9Z)-Octadecadienoyl Coenzyme A" → Hydrogen Ion + NADH + Acetyl-CoA + FADH + "Trans7,10-Hexadecadienoyl Coenzyme A"  (mitochondrion)
   Genes: ACADVL and HADHA and HADHB

736. "Fatty Acid Beta Oxidation (C16:2->C16:2Oh), Mitochondrial"
   H2O + FAD + "Trans7,10-Hexadecadienoyl Coenzyme A" → FADH + "3-Hydroxy Trans7,10-Hexadecadienoyl Coenzyme A"  (mitochondrion)
   Genes: ACADVL and HADHA

737. "Transport of 3-Hydroxy Trans7, 10-Hexadecadienoylcoa from Mitochondria into Cytosol"
   "3-Hydroxy Trans7,10-Hexadecadienoyl Coenzyme A" [mitochondrion] ⇌ "3-Hydroxy Trans7,10-Hexadecadienoyl Coenzyme A" [cytosol]
   Genes: DBI

738. "Fatty Acid Beta Oxidation Trans (C16:2->C14:2), Mitochondrial"
   H2O + NAD + CoA + FAD + "Trans7,10-Hexadecadienoyl Coenzyme A" → Hydrogen Ion + NADH + Acetyl-CoA + FADH + "Trans5,8Tetradecadienoyl Coenzyme A"  (mitochondrion)
   Genes: ACADVL and HADHA and HADHB

739. "Fatty Acid Beta Oxidation (C14:2->C14:2Oh), Mitochondrial"
   H2O + FAD + "Trans5,8Tetradecadienoyl Coenzyme A" → FADH + "3-Hydroxy Trans5,8Tetradecadienoyl Coenzyme A"  (mitochondrion)
   Genes: ACADVL and HADHA

740. Transport of 3-Hydroxytetradeca Dienoyl Coenzyme A from Mitochondria into Cytosol
   "3-Hydroxy Trans5,8Tetradecadienoyl Coenzyme A" [mitochondrion] ⇌ "3-Hydroxy Trans5,8Tetradecadienoyl Coenzyme A" [cytosol]
   Genes: DBI

741. "Hydrolysis of Trans7, 10-Hexadecadienoylcoa to 7Z, 10Z-Hexadecadienoic Acid"
   H2O + "Trans7,10-Hexadecadienoyl Coenzyme A" → Hydrogen Ion + CoA + "7Z,10Z-Hexadecadienoic Acid"  (mitochondrion)
   Genes: ACOT2 or ACOT7 or ACOT8 or ACOT13

742. Transport of (S)-3-Hydroxytetradecanoyl Coenzyme A from Mitochondria into the Cytosol
   (S)-3-Hydroxytetradecanoyl-CoA [mitochondrion] ⇌ (S)-3-Hydroxytetradecanoyl-CoA [cytosol]
   Genes: DBI

743. Long-Chain-Acyl Coenzyme A Dehydrogenase
   FAD + Oleoyl-CoA → FADH + "Trans,Cis-Octadeca-2,9-Dienoyl Coenzyme A"  (mitochondrion)
   Genes: ACADL

744. Long-Chain-Acyl Coenzyme A Dehydrogenase
   H2O + "Trans,Cis-Octadeca-2,9-Dienoyl Coenzyme A" → (S)-3-Hydroxyoleyleoyl Coenzyme A  (mitochondrion)
   Genes: HADHA and EHHADH and ECHS1

745. Long-Chain-Acyl Coenzyme A Dehydrogenase
   NAD + (S)-3-Hydroxyoleyleoyl Coenzyme A → Hydrogen Ion + NADH + 3-Oxooleoyl Coenzyme A  (mitochondrion)
   Genes: (HSD17B10 and EHHADH and HSD17B4) or (HADH and EHHADH and HSD17B4)

746. Long-Chain-Acyl Coenzyme A Dehydrogenase
   CoA + 3-Oxooleoyl Coenzyme A → Acetyl-CoA + Palmitoleyl CoA  (mitochondrion)
   Genes: (ACAA2 and HADHB) or (HADHB and ACAA1)

747. "Fatty Acid Beta Oxidation (C16:1->C14:1), Mitochondrial"
   H2O + NAD + CoA + FAD + Palmitoleyl CoA → Hydrogen Ion + NADH + Acetyl-CoA + FADH + 7-Tetradecenoyl Coenzyme A  (mitochondrion)
   Genes: ACADVL and HADHA and HADHB

748. "Fatty Acid Beta Oxidation (C14:1->C14:1Oh), Mitochondrial"
   H2O + FAD + 7-Tetradecenoyl Coenzyme A → FADH + 3-Hydroxy Tetradecenoyl-7 Coenzyme A  (mitochondrion)
   Genes: ACADVL and HADHA

749. Transport of 3-Hydroxytetradecenoyl Coenzyme A from Mitochondria into Cytosol
   3-Hydroxy Tetradecenoyl-7 Coenzyme A [mitochondrion] ⇌ 3-Hydroxy Tetradecenoyl-7 Coenzyme A [cytosol]
   Genes: DBI

750. Production of 3-Hydroxyhexadecenoylcoa
   H2O + FAD + Palmitoleyl CoA → FADH + 3-Hydroxyhexadecenoyl Coenzyme A  (mitochondrion)
   Genes: ACADVL and HADHA

751. Transport of 3-Hydroxyhexadecenoylcoa from Mitochondria into the Cytosol
   3-Hydroxyhexadecenoyl Coenzyme A [mitochondrion] ⇌ 3-Hydroxyhexadecenoyl Coenzyme A [cytosol]
   Genes: DBI

752. "Fatty Acid Beta Oxidation (C18->C18Oh), Mitochondrial"
   H2O + FAD + Stearoyl-CoA → FADH + (S)-3-Hydroxyoctadecanoyl Coenzyme A  (mitochondrion)
   Genes: ACADVL and HADHA

753. Transport of (S)-3-Hydroxyoctadecanoyl Coenzyme A from Mitochondria into the Cytosol
   (S)-3-Hydroxyoctadecanoyl Coenzyme A [mitochondrion] ⇌ (S)-3-Hydroxyoctadecanoyl Coenzyme A [cytosol]
   Genes: DBI

754. Palmitoyl Coenzyme A:Oxygen 2-Oxidoreductase
   Palmityl-CoA + Ubiquinone-1 → (2E)-Hexadecenoyl-CoA + QH2  (mitochondrion)
   Genes: ACADVL or ACOX3 or ACADL or ACADM or ACOX1

755. "Fatty Acid Beta Oxidation (C16->C16Oh), Mitochondrial"
   H2O + FAD + Palmityl-CoA → FADH + 3-Hydroxyhexadecanoyl Coenzyme A  (mitochondrion)
   Genes: ACADVL and HADHA

756. Transport of 3-Hydroxyhexadecanoylcoa from Mitochondria into the Cytosol
   3-Hydroxyhexadecanoyl Coenzyme A [mitochondrion] ⇌ 3-Hydroxyhexadecanoyl Coenzyme A [cytosol]
   Genes: DBI

757. C180 Transport into the Mitochondria
   O-Octadecanoyl-R-Carnitine [cytosol] ⇌ O-Octadecanoyl-R-Carnitine [mitochondrion]
   Genes: SLC25A20

758. "Carnitine O-Acetyltransferase, Endolasmic Reticulum", EC 2.3.1.7
   Acetyl-CoA + L-Carnitine ⇌ CoA + L-Acetylcarnitine  (endoplasmic reticulum)
   Genes: CRAT

759. C181 Fatty Acid Activation, EC 6.2.1.3
   ATP + CoA + Oleic acid → AMP + Pyrophosphate + Oleoyl-CoA  (cytosol)
   Genes: ACSL1 or ACSL3 or ACSL3 or ACSL4 or ACSBG2

760. Fatty-Acid- Coenzyme A Ligase, EC 6.2.1.3
   ATP + CoA + Linoleic acid → AMP + Pyrophosphate + Linoleoyl-CoA  (cytosol)
   Genes: ACSL1 or ACSL4 or ACSBG2 or ACSL3

761. Fatty-Acid- Coenzyme A Ligase
   ATP + CoA + Linoelaidic Acid (All Trans C18:2) → AMP + Pyrophosphate + "(6Z,9Z)-Octadecadienoyl Coenzyme A"  (cytosol)
   Genes: ACSL1

762. Fatty-Acid- Coenzyme A Ligase
   ATP + CoA + Gamma-Linolenic acid → AMP + Pyrophosphate + Gamma-linolenoyl-CoA  (cytosol)
   Genes: ACSL1 or ACSL4 or ACSL3 or ACSBG2 or ACSL6 or ACSL5

763. Fatty-Acid- Coenzyme A Ligase, EC 6.2.1.3
   ATP + CoA + Alpha-Linolenic acid → AMP + Pyrophosphate + Alpha-Linolenoyl-CoA  (cytosol)
   Genes: ACSL1

764. Fatty-Acid- Coenzyme A Ligase
   ATP + CoA + Pristanic acid → AMP + Pyrophosphate + Pristanoyl Coenzyme A  (cytosol)
   Genes: SLC27A2

765. Fatty-Acid- Coenzyme A Ligase, EC 6.2.1.15
   ATP + CoA + Arachidonic acid → AMP + Pyrophosphate + Arachidonyl-CoA  (cytosol)
   Genes: ACSL3 or ACSL3 or ACSL1 or ACSL4 or ACSL4 or ACSBG2

766. Fatty-Acid- Coenzyme A Ligase
   ATP + CoA + Docosahexaenoic acid → AMP + Pyrophosphate + Cervonyl Coenzyme A  (cytosol)
   Genes: ACSL1

767. Beta Oxidation of Fatty Acid
   5 H2O + 2 Oxygen + 5 NAD + 5 CoA + Gamma-linolenoyl-CoA → 5 Hydrogen Ion + 5 NADH + 5 Acetyl-CoA + 2 Hydrogen peroxide + Octanoyl-CoA  (mitochondrion)
   Genes: ACADM or ACADS

768. Palmitate:Coa Ligase (AMP-Forming), EC 6.2.1.3
   ATP + CoA + Palmitic acid → AMP + Pyrophosphate + Palmityl-CoA  (endoplasmic reticulum)
   Genes: ACSL4 or ACSL3 or ACSBG2 or SLC27A2 or ACSL1 or ACSL6 or ACSL5

769. Palmitoyl Coenzyme A:L-Carnitine O-Palmitoyltransferase, EC 2.3.1.21
   L-Carnitine + Palmityl-CoA ⇌ CoA + L-Palmitoylcarnitine  (endoplasmic reticulum)
   Genes: CPT1A and CPT2

770. Palmitoyl Coenzyme A:L-Carnitine O-Palmitoyltransferase, EC 2.3.1.21
   CoA + Malonylcarnitine → Hydrogen Ion + L-Carnitine + Malonyl-CoA  (compartment x)
   Genes: CPT1A and CPT2

771. Palmitoyl Coenzyme A:L-Carnitine O-Palmitoyltransferase, EC 2.3.1.21
   Palmityl-CoA + L-Carnitine ⇌ CoA + L-Palmitoylcarnitine  (compartment x)
   Genes: CPT1A and CPT2

772. Palmitoyl Coenzyme A:L-Carnitine O-Palmitoyltransferase
   L-Carnitine + Linoleoyl-CoA → CoA + Linoleyl carnitine  (compartment x)
   Genes: CPT1A and CPT2

773. Production of Adipoyl Carnitine
   L-Carnitine + Adipoyl Coenzyme A ⇌ CoA + Adipoyl Carnitine  (compartment x)
   Genes: CROT

774. Production of Dodecanedioyl Carnitine
   L-Carnitine + Dodecanedioyl Coenzyme A ⇌ CoA + Dodecanedioyl Carnitine  (compartment x)
   Genes: CROT

775. Production of Sebacoyl Carnitine
   L-Carnitine + Sebacoyl Coenzyme A ⇌ CoA + Sebacoyl Carnitine  (compartment x)
   Genes: CROT

776. Production of Suberyl Carnitine
   L-Carnitine + Suberyl Coenzyme A ⇌ CoA + Suberyl Carnitine  (compartment x)
   Genes: CROT

777. (5-Glutamyl)-Peptide:Amino-Acid 5-Glutamyltransferase Arachidonic Acid Metabolism, EC 3.4.19.14
   H2O + Leukotriene C4 ⇌ L-Glutamic acid + Leukotriene D4  (cytosol)
   Genes: (GGT5 or GGT1 or GGTLC1 or GGT2P or LOC102724197 or GGT7 or GGT6) or ((GGT5 or GGT1 or GGTLC1 or GGT2P or LOC102724197 or GGT7 or GGT6) and GGTLC2)

778. (S)-3-Hydroxyhexadecanoyl Coenzyme A:NAD+ Oxidoreductase, EC 1.1.1.35
   NAD + (S)-3-Hydroxyhexadecanoyl-CoA → Hydrogen Ion + NADH + 3-Oxohexadecanoyl-CoA  (mitochondrion)
   Genes: HADHA and EHHADH and HADH

779. Myristoyl Coenzyme A:Acetylcoa C-Myristoyltransferase, EC 2.3.1.16
   CoA + 3-Oxohexadecanoyl-CoA → Acetyl-CoA + Tetradecanoyl-CoA  (mitochondrion)
   Genes: (ACAA2 and HADHB) or (HADHB and ACAA1)

780. Long-Chain-Fatty-Acid---Coa Ligase
   ATP + CoA + Palmitoleic acid → AMP + Pyrophosphate + (2E)-Hexadecenoyl-CoA  (endoplasmic reticulum)
   Genes: ACSL4 or ACSL3 or ACSBG2 or SLC27A2 or ACSL1 or ACSL6 or ACSL5

781. Long-Chain-Fatty-Acid---Coa Ligase
   ATP + 8 Hydrogen Ion + CoA + Stearidonic acid → AMP + Pyrophosphate + Stearoyl-CoA  (endoplasmic reticulum)
   Genes: ACSL4 or ACSL3 or ACSBG2 or SLC27A2 or ACSL1 or ACSL6 or ACSL5

782. Long-Chain-Fatty-Acid---Coa Ligase
   ATP + CoA + Oleic acid → AMP + Pyrophosphate + Oleoyl-CoA  (endoplasmic reticulum)
   Genes: ACSL4 or ACSL3 or ACSBG2 or SLC27A2 or ACSL1 or ACSL6 or ACSL5

783. Long-Chain-Fatty-Acid---Coa Ligase, EC 6.2.1.3
   ATP + CoA + Linoleic acid → AMP + Pyrophosphate + Linoleoyl-CoA  (endoplasmic reticulum)
   Genes: ACSL4 or ACSL3 or ACSBG2 or SLC27A2 or ACSL1 or ACSL6 or ACSL5

784. Palmitoyl Coenzyme A:L-Carnitine O-Palmitoyltransferase
   L-Carnitine + Linoleoyl-CoA → CoA + Linoleyl carnitine  (endoplasmic reticulum)
   Genes: CPT1A and CPT2

785. Long-Chain-Fatty-Acid---Coa Ligase
   ATP + CoA + Alpha-Linolenic acid → AMP + Pyrophosphate + Gamma-linolenoyl-CoA  (endoplasmic reticulum)
   Genes: ACSL4 or ACSL3 or ACSBG2 or SLC27A2 or ACSL1 or ACSL6 or ACSL5

786. Long-Chain-Fatty-Acid---Coa Ligase
   ATP + CoA + Gamma-Linolenic acid → AMP + Pyrophosphate + Gamma-linolenoyl-CoA  (endoplasmic reticulum)
   Genes: ACSL4 or ACSL3 or ACSBG2 or SLC27A2 or ACSL1 or ACSL6 or ACSL5

787. Long-Chain-Fatty-Acid---Coa Ligase, EC 6.2.1.15
   Arachidonic acid + ATP + CoA → AMP + Pyrophosphate + Arachidonyl-CoA  (endoplasmic reticulum)
   Genes: ACSL4 or ACSL3 or ACSBG2 or SLC27A2 or ACSL1 or ACSL6 or ACSL5

788. Palmitoyl Coenzyme A:L-Carnitine O-Palmitoyltransferase
   L-Carnitine + Arachidonyl-CoA ⇌ CoA + C20:4 Carnitine  (endoplasmic reticulum)
   Genes: CPT1A and CPT2

789. Acyl-CoA Oxidase
   Ubiquinone-1 + Decanoyl-CoA (n-C10:0CoA) → QH2 + (2E)-Decenoyl-CoA  (mitochondrion)
   Genes: ACOX3 or ACOX1

790. Alpha-Methylacyl Coenzyme A Racemase
   "(25S)-3alpha,7alpha,12alpha-Trihydroxy-5beta-cholestan-26-oyl-CoA" ⇌ "(25R)-3alpha,7alpha,12alpha-Trihydroxy-5beta-cholestan-26-oyl-CoA"  (mitochondrion)
   Genes: AMACR

791. Alpha-Methylacyl Coenzyme A Racemase
   "(25S)-3alpha,7alpha,12alpha-Trihydroxy-5beta-cholestan-26-oyl-CoA" ⇌ "(25R)-3alpha,7alpha,12alpha-Trihydroxy-5beta-cholestan-26-oyl-CoA"  (compartment x)
   Genes: AMACR

792. Acyl Coenzyme A Oxidase
   Oxygen + "Cis,Cis-Myristo-5,8-Dienoyl Coenzyme A" → Hydrogen peroxide + "Trans-2-Cis,Cis-5,8-Tetradecatrienoyl Coenzyme A"  (mitochondrion)
   Genes: ACOX1

793. Long-Chain-Fatty-Acid- Coenzyme A Ligase
   ATP + CoA + Eicosapentaenoic acid → AMP + Pyrophosphate + "(5Z,8Z,11Z,14Z,17Z)-Icosapentaenoyl-CoA"  (endoplasmic reticulum)
   Genes: SLC27A2 or ACSL4 or ACSL3 or ACSL1 or ACSL5 or ACSL6

794. Acyl Coenzyme A Oxidase
   Oxygen + "(25S)-3alpha,7alpha,12alpha-Trihydroxy-5beta-cholestan-26-oyl-CoA" → Hydrogen peroxide + "3a,7a,12a-Trihydroxy-5b-cholest-24-enoyl-CoA"  (mitochondrion)
   Genes: ACOX1

795. Acyl Coenzyme A Oxidase
   Oxygen + "(25S)-3alpha,7alpha,12alpha-Trihydroxy-5beta-cholestan-26-oyl-CoA" → Hydrogen peroxide + "3a,7a,12a-Trihydroxy-5b-cholest-24-enoyl-CoA"  (compartment x)
   Genes: ACOX3 or ACOX2 or ACOX1

796. Transport of 2-Methylcrotonoyl Coenzyme A into Cytosol
   Tiglyl-CoA [mitochondrion] ⇌ Tiglyl-CoA [cytosol]
   Genes: DBI

797. Transport of (R)-3-Hydroxybutanoyl Coenzyme A into Cytosol
   3-Hydroxybutyryl-CoA [mitochondrion] ⇌ 3-Hydroxybutyryl-CoA [cytosol]
   Genes: DBI

798. Transport of Decanoate (N-C10:0) by Diffusion
   Capric acid [extracellular space] ⇌ Capric acid [cytosol]
   Genes: SLC27A2

799. Transport of Decanoate (N-C10:0) by Diffusion (Liver)
   Capric acid [bpL] ⇌ Capric acid [cytosol]
   Genes: SLC27A2

800. Absorption Or Uptake of 13-Docosenoic Acid into Cells
   ATP [cytosol] + CoA [cytosol] + Erucic acid [extracellular space] → AMP [cytosol] + Pyrophosphate [cytosol] + 13-Docosenoyl Coenzyme A [cytosol]
   Genes: SLC27A1 or SLC27A2 or SLC27A3 or SLC27A4 or SLC27A5 or SLC27A6

801. "Fatty Acid Beta Oxidation (C5->C5Oh), Mitochondrial"
   H2O + 3-Methylcrotonyl-CoA → 3-Hydroxyisovaleryl Coenzyme A  (mitochondrion)

802. Transport of 3-Hydroxyisovalerylcoa from Mitochondria into the Cytosol
   3-Hydroxyisovaleryl Coenzyme A [mitochondrion] ⇌ 3-Hydroxyisovaleryl Coenzyme A [cytosol]
   Genes: DBI

803. "Fatty Acid Beta Oxidation (C6->C4), Peroxisomal"
   NAD + CoA + Oxygen + H2O + Hexanoyl-CoA → Hydrogen Ion + NADH + Acetyl-CoA + Hydrogen peroxide + Butyryl-CoA  (compartment x)
   Genes: ACOX1 and EHHADH and HSD17B4 and ACAA1

804. Fatty Acid Omega Oxidation (W-Ohc16->C16Dc)
   H2O + 2 NAD + 16-Hydroxy hexadecanoic acid → 2 Hydrogen Ion + 2 NADH + Hexadecanediocacid  (cytosol)
   Genes: ADH5 and ALDH3A2

805. Malonyl Coenzyme A Decarboxylase Cytoplasmic, EC 4.1.1.9
   Hydrogen Ion + Malonyl-CoA → CO2 + Acetyl-CoA  (cytosol)
   Genes: MLYCD

806. Acetyl Coenzyme A Carboxylase, EC 6.4.1.2
   ATP + Hydrogen carbonate + Acetyl-CoA → Hydrogen Ion + ADP + Phosphate + Malonyl-CoA  (cytosol)
   Genes: ACACB

807. Long-Chain-Fatty-Acid---Coa Ligase
   8 Hydrogen Ion + ATP + CoA + Stearidonic acid → AMP + Pyrophosphate + Stearoyl-CoA  (cytosol)
   Genes: ACSL4 or ACSL3 or ACSBG2 or SLC27A2 or ACSL1 or ACSL6 or ACSL5

808. "Acylcoa Hydrolase, Cytosolic", EC 3.1.2.2
   H2O + Hexanoyl-CoA ⇌ Hydrogen Ion + CoA + Hexanoate (N-C6:0)  (cytosol)

809. Transport of Hexadecanedioc Acid by Diffusion
   Hexadecanediocacid [cytosol] ⇌ Hexadecanediocacid [endoplasmic reticulum]

810. "Fatty Acid Activation (C16Dc), Endoplasmatic Reticulum"
   ATP + CoA + Hexadecanediocacid → AMP + Pyrophosphate + Hexadecanedioyl Coenzyme A  (endoplasmic reticulum)
   Genes: ACSL5

811. Transport of Hexadecanedioyl Coa
   Hexadecanedioyl Coenzyme A [endoplasmic reticulum] ⇌ Hexadecanedioyl Coenzyme A [cytosol]
   Genes: DBI

812. Transport of Hexadecanedioyl Coa
   Hexadecanedioyl Coenzyme A [endoplasmic reticulum] → Hexadecanedioyl Coenzyme A [compartment x]
   Genes: DBI

813. "Fatty Acid Beta Oxidation (C16Dc->C14Dc), Peroxisomal"
   NAD + CoA + Oxygen + H2O + Hexadecanedioyl Coenzyme A → Hydrogen Ion + NADH + Acetyl-CoA + Hydrogen peroxide + Tetradecanedioyl Coenzyme A  (compartment x)
   Genes: ACOX1 and EHHADH and HSD17B4 and ACAA1

814. "Fatty Acid Beta Oxidation (C14Dc->C12Dc), Peroxisomal"
   NAD + CoA + Oxygen + H2O + Tetradecanedioyl Coenzyme A → Hydrogen Ion + NADH + Acetyl-CoA + Hydrogen peroxide + Dodecanedioyl Coenzyme A  (compartment x)
   Genes: ACOX1 and EHHADH and HSD17B4 and ACAA1

815. "Fatty Acid Beta Oxidation (C12Dc->C10Dc), Peroxisomal"
   NAD + CoA + Oxygen + H2O + Dodecanedioyl Coenzyme A → Hydrogen Ion + NADH + Acetyl-CoA + Hydrogen peroxide + Sebacoyl Coenzyme A  (compartment x)
   Genes: ACOX1 and EHHADH and HSD17B4 and ACAA1